Path2Models BMID000000141048: Zeatin biosynthesis
Organism: Yersinia pestis (strain Z176003)
1 reaction and 1 gene.
The model assigns no subsystems; reactions are grouped by the KEGG pathway of their KEGG reaction, so a group may be only a fragment of its pathway. Arrows are two-way because the pipeline did not curate directions.

1. delta2-isopentenyl-diphosphate:tRNA isopentenyltransferase (MNXR59223_i), EC 2.5.1.75, 2.5.1.8
   Dimethylallyl diphosphate + polynucleotide <=> diphosphate(3-) + tRNA containing 6-isopentenyladenosine  (intracellular)
   Genes: YPZ3_0371
   KEGG R01122